A KEGG organism pathway
Organism: Sulfurospirillum diekertiae ACSTCE (Prokaryotes > Bacteria > Campylobacterota > Sulfurospirillum)
The steps and any description are KEGG's general ones. This genome's genes are matched to them by orthology.
Only part of this genome's gene assignments is listed here.

[Reactions]
Benzoyl phosphate => Benzoate. Benzoyl phosphate + H2O <=> Benzoate + Orthophosphate (R01421, EC 3.6.1.7). Catalysed by acylphosphatase: FA592_13595.
Phenol => 4-Hydroxybenzoate. 4-Hydroxybenzoate <=> Phenol + CO2 (R01238, EC 4.1.1.61). Catalysed by flavin prenyltransferase: FA592_00680.
Links 4-Nitrobenzoate and 4-Hydroxylaminobenzoate. 4-Nitrobenzoate + 2 NADPH + 2 H+ <=> 4-Hydroxylaminobenzoate + 2 NADP+ + H2O (R13557, EC 1.7.1.-). Catalysed by 4-nitrobenzoate reductase: FA592_06490.

The pathway described above: Aminobenzoate degradation - Sulfurospirillum diekertiae ACSTCE
KEGG pathway sult00627
Class: Metabolism > Xenobiotics biodegradation and metabolism
